Fructose and mannose metabolism in Streptococcus equi subsp. zooepidemicus
Subsystem of 40041.89 (emmamglass/Bacterial_Pathogens_GENRE_Database), a genome-scale metabolic model of Streptococcus equi subsp. zooepidemicus. It holds 10 reactions and 24 genes.
The model file names no subsystems; reactions are grouped by the subsystem or pathway that their identifiers have in BiGG, VMH, KEGG or MetaCyc, so a group may be only a fragment of its pathway.
The model names genes by KEGG entries, such as seq:SZO_01780. These are probably homologs, not this organism's own genes.

1. Protein-N(pai)-phosphohistidine:sugar N(pai)-phosphotransferase (rxn06983_c), EC 2.7.1.69
   Sorbitol + Protein N-pros-phosphohistidine <-> D-mannitol-1-phosphate + Protein histidine  (cytosol)
   Genes: seq:SZO_01780 or sezo:SeseC_00242 or sezo:SeseC_00243

2. D-sorbitol-6-phosphate:NAD 2-oxidoreductase (rxn15656_c), EC 1.1.1.140
   NAD + D-mannitol-1-phosphate <-> NADH + H+ + D-fructose-6-phosphate  (cytosol)
   Genes: sez:Sez_0204

3. Protein-N(pai)-phosphohistidine:sugar N(pai)-phosphotransferase (rxn15351_c), EC 2.7.1.69
   beta-D-Mannose + Protein N-pros-phosphohistidine <-> D-mannose-6-phosphate + Protein histidine  (cytosol)
   Genes: sez:Sez_1185 or sez:Sez_0743 or sez:Sez_0423 or ssb:SSUBM407_0391 or seq:SZO_12090 or seq:SZO_12100 or lzh:D1B17_12095 or cpas:Clopa_3924 or sezo:SeseC_01545 or sequ:Q426_07190 or lalw:BTM29_03550 or seq:SZO_07860 or sez:Sez_0422

4. D-mannose-6-phosphate aldose-ketose-isomerase (rxn32684_c), EC 5.3.1.8
   D-mannose-6-phosphate <-> 6-O-phosphonato-beta-D-fructofuranose  (cytosol)
   Genes: seq:SZO_16120

5. ATP:D-fructose 6-phosphotransferase (rxn32658_c), EC 2.7.1.1, 2.7.1.4
   ATP + D-Fructose <-> ADP + H+ + 6-O-phosphonato-beta-D-fructofuranose  (cytosol)
   Genes: seq:SZO_16130

6. Protein-N(pai)-phosphohistidine:sugar N(pai)-phosphotransferase (rxn06224_c), EC 2.7.1.69
   D-Mannitol + Protein N-pros-phosphohistidine <-> 1-O-phosphonato-D-mannitol + Protein histidine  (cytosol)
   Genes: dat:HRM2_08670

7. Protein-N(pai)-phosphohistidine:sugar N(pai)-phosphotransferase (rxn06348_c), EC 2.7.1.69
   D-Fructose + Protein N-pros-phosphohistidine <-> D-fructose-1-phosphate + Protein histidine  (cytosol)
   Genes: seq:SZO_08660

8. D-Fructose 1-phosphate D-glyceraldehyde-3-phosphate-lyase (rxn38459_c), EC 4.1.2.13
   D-fructose-1-phosphate <-> D-Glyceraldehyde + Glycerone-phosphate  (cytosol)
   Genes: sezo:SeseC_02318

9. Fructose-1-Phosphate Kinase (rxn30019_c), EC 2.7.1.56
   ATP + D-fructose-1-phosphate <-> ADP + H+ + D-fructose-1,6-bisphosphate  (cytosol)
   Genes: seq:SZO_08650

10. D-Allose-6-Phosphate Aldose-Ketose-Isomerase (rxn08113_c), EC 5.3.1.-
   D-Allose 6-phosphate <-> Allulose 6-phosphate  (cytosol)
   Genes: sde:Sde_0612